ABC transporters - Shigella sp. PIB
KEGG pathway shig02010
Organism: Shigella sp. PIB (Prokaryotes > Bacteria > Enterobacteria > Shigella)
Derived from the reference map by orthology, which does not show that the pathway is active here.
Only part of this genome's gene assignments is listed here.
Class: Environmental Information Processing > Membrane transport

The ATP-binding cassette (ABC) transporters form one of the largest known protein families, and are widespread in bacteria, archaea, and eukaryotes. They couple ATP hydrolysis to active transport of a wide variety of substrates such as ions, sugars, lipids, sterols, peptides, proteins, and drugs. The structure of a prokaryotic ABC transporter usually consists of three components; typically two integral membrane proteins each having six transmembrane segments, two peripheral proteins that bind and hydrolyze ATP, and a periplasmic (or lipoprotein) substrate-binding protein. Many of the genes for the three components form operons as in fact observed in many bacterial and archaeal genomes. On the other hand, in a typical eukaryotic ABC transporter, the membrane spanning protein and the ATP-binding protein are fused, forming a multi-domain protein with the membrane-spanning domain (MSD) and the nucleotide-binding domain (NBD).

Interactions and regulation (reference wiring, genes placed by orthology):
Sulfate/Thiosulfate is linked to the complex of cysT + cysP (relation type not given).
Orthophosphate is linked to the complex of pstA + pstC + pstS (relation type not given).
L-Lysine/L-Arginine/L-Ornithine is linked to the complex of argT + hisQ + hisP (relation type not given).
L-Glutamine is linked to the complex of glnQ + glnP + glnH (relation type not given).
Orthophosphoric monoester is linked to the complex of phnC + phnE + phnD (relation type not given).
L-Histidine is linked to the complex of hisP + hisQ + hisJ (relation type not given).
Taurine is linked to the complex of tauB + tauA (relation type not given).
Alkanesulfonate is linked to the complex of ssuB + ssuC + ssuA (relation type not given).
L-Arginine is linked to the complex of artM + artJ (relation type not given).
L-Glutamate/L-Aspartate is linked to the complex of gltL + gltJ + gltK + gltI (relation type not given).
Spermidine/Putrescine is linked to the complex of potA + potB + potC + potD (relation type not given).
Thiamine is linked to thiQ (relation type not given).
Molybdate is linked to the complex of modF + modA (relation type not given).
L-Cystine is linked to the complex of yecC + tcyL + tcyJ (relation type not given).
L-Amino acid is linked to LXH19_02400 [aapM] (relation type not given).
Lipoprotein is linked to lolE/lolC (relation type not given).
Putrescine is linked to the complex of potI + potH (relation type not given).
Lipopolysaccharide is linked to the complex of lptB + lptG + lptF (relation type not given).
Heme is linked to the complex of ccmA + ccmB (relation type not given).
Maltose/Maltodextrin is linked to the complex of malK + malG + malF + malE (relation type not given).
Betaine/Choline/L-Proline is linked to the complex of proW + proX (relation type not given).
Betaine/Choline/L-Proline is linked to the complex of yehX + osmF (relation type not given).
Galactose oligosaccharide/Cyclomaltodextrin/Maltodextrin is linked to malK (relation type not given).
L-Valine/L-Leucine/L-Isoleucine is linked to the complex of livF + livG + livH + livJ/livK (relation type not given).
Mannitol/D-Sorbitol is linked to malK (relation type not given).
D-Methionine is linked to the complex of metN + nlpA/metQ (relation type not given).
Oligopeptide is linked to the complex of oppF + oppD + oppC + oppB + mppA/oppA (relation type not given).
Dipeptide/Heme/5-Aminolevulinate is linked to the complex of dppF + dppD + dppC + dppB + dppA (relation type not given).
alpha,alpha-Trehalose/Maltose is linked to malK (relation type not given).
Glutathione is linked to the complex of gsiA + gsiD + gsiB (relation type not given).
Nickel(2+) is linked to the complex of nikE + nikD + nikA (relation type not given).
Phospholipid is linked to the complex of mlaF + mlaE + mlaC + mlaD + mlaB (relation type not given).
Vitamin B12 is linked to the complex of btuD + btuC + btuF (relation type not given).
Coelichelin/Fe-enterobactin is linked to the complex of fepB + fepD + fepC + fepG (relation type not given).
Fe(III)hydroxamate is linked to the complex of fhuD + fhuC (relation type not given).
Zinc cation is linked to the complex of znuC + znuB + znuA (relation type not given).
L-Arabinose is linked to the complex of araG + araH + araF (relation type not given).
Methyl beta-D-galactoside is linked to the complex of mglA + mglC + mglB (relation type not given).
D-Xylose is linked to the complex of xylH + xylF (relation type not given).
AI-2/D-Ribose/D-Xylose is linked to the complex of rbsC + rbsB (relation type not given).
D-Galactofuranose is linked to ytfQ (relation type not given).
AI-2 is linked to the complex of lsrA + lsrD + lsrB (relation type not given).
sn-Glycerol 3-phosphate is linked to the complex of ugpC + ugpE + ugpA + ugpB (relation type not given).

Genes:
livG (LXH19_01525): branched-chain amino acid transport system ATP-binding protein [K01995]
livF (LXH19_01530): branched-chain amino acid transport system ATP-binding protein [K01996]
livH (LXH19_01515): branched-chain amino acid transport system permease protein [K01997]
livJ (LXH19_01500): branched-chain amino acid transport system substrate-binding protein [K01999]
livK (LXH19_01510): branched-chain amino acid transport system substrate-binding protein [K01999]
proW (LXH19_05560): glycine betaine/proline transport system permease protein [K02001]
proX (LXH19_05555): glycine betaine/proline transport system substrate-binding protein [K02002]
modA (LXH19_15075): molybdate transport system substrate-binding protein [K02020]
pstC (LXH19_22240): phosphate transport system permease protein [K02037]
pstA (LXH19_22245): phosphate transport system permease protein [K02038]
pstS (LXH19_22235): phosphate transport system substrate-binding protein [K02040]
phnC (LXH19_20315): phosphonate transport system ATP-binding protein [K02041; EC 7.3.2.2]
phnE (LXH19_20325): phosphonate transport system permease protein [K02042]
phnD (LXH19_20320): phosphonate transport system substrate-binding protein [K02044]
cysT (LXH19_06950): sulfate/thiosulfate transport system permease protein [K02046]
cysP (LXH19_06945): sulfate/thiosulfate transport system substrate-binding protein [K02048]
thiQ (LXH19_18455): thiamine transport system ATP-binding protein [K02062; EC 7.6.2.15]
mlaF (LXH19_02735): phospholipid/cholesterol/gamma-HCH transport system ATP-binding protein [K02065]
mlaE (LXH19_02740): phospholipid/cholesterol/gamma-HCH transport system permease protein [K02066]
mlaD (LXH19_02745): phospholipid/cholesterol/gamma-HCH transport system substrate-binding protein [K02067]
metN (LXH19_17775): D-methionine transport system ATP-binding protein [K02071]
nlpA (LXH19_00275): D-methionine transport system substrate-binding protein [K02073]
metQ (LXH19_17785): D-methionine transport system substrate-binding protein [K02073]
ccmA (LXH19_08070): heme exporter protein A [K02193; EC 7.6.2.5]
ccmB (LXH19_08075): heme exporter protein B [K02194]
ccmD (LXH19_08085): heme exporter protein D [K02196]
tcyJ (LXH19_09345): L-cystine transport system substrate-binding protein [K02424]
macB (LXH19_14225): macrolide transport system ATP-binding/permease protein [K05685; EC 7.6.2.-]
modF (LXH19_15090): molybdate transport system ATP-binding protein [K05776]
ugpB (LXH19_01535): sn-glycerol 3-phosphate transport system substrate-binding protein [K05813]
ugpA (LXH19_01540): sn-glycerol-3-phosphate ABC transporter permease UgpA [K05814]
ugpE (LXH19_01545): sn-glycerol 3-phosphate transport system permease protein [K05815]
ugpC (LXH19_01550): sn-glycerol 3-phosphate transport system ATP-binding protein [K05816; EC 7.6.2.10]
osmF (LXH19_08410): osmoprotectant transport system substrate-binding protein [K05845]
yehX (LXH19_08420): osmoprotectant transport system ATP-binding protein [K05847; EC 7.6.2.9]
btuC (LXH19_10410): vitamin B12 transport system permease protein [K06073]
btuD (LXH19_10420): vitamin B12 transport system ATP-binding protein [K06074; EC 7.6.2.8]
yojI (LXH19_08020): multidrug/microcin transport system ATP-binding/permease protein [K06159]
rbsD (LXH19_22135): D-ribose pyranase [K06726; EC 5.4.99.62]
btuF (LXH19_17975): vitamin B12 transport system substrate-binding protein [K06858]
lptB (LXH19_02705): lipopolysaccharide export system ATP-binding protein [K06861; EC 7.5.2.5]
lptF (LXH19_03775): lipopolysaccharide export system permease protein [K07091]
lptF (LXH19_19460): lipopolysaccharide export system permease protein [K07091]
mlaB (LXH19_02755): phospholipid transport system transporter-binding protein [K07122]
mlaC (LXH19_02750): phospholipid transport system substrate-binding protein [K07323]
lolE (LXH19_13100): lipoprotein-releasing system permease protein [K09808]
lolC (LXH19_13110): lipoprotein-releasing system permease protein [K09808]
ftsX (LXH19_01490): cell division transport system permease protein [K09811]
ftsE (LXH19_01485): cell division transport system ATP-binding protein [K09812]
znuA (LXH19_09655): zinc transport system substrate-binding protein [K09815]
znuB (LXH19_09645): zinc transport system permease protein [K09816]
znuC (LXH19_09650): zinc transport system ATP-binding protein [K09817; EC 7.2.2.20]
LXH19_02400: amino acid ABC transporter permease [K09971]
artJ (LXH19_14325): arginine transport system substrate-binding protein [K09996]
artM (LXH19_14320): arginine transport system permease protein [K09998]
gltI (LXH19_15615): glutamate/aspartate transport system substrate-binding protein [K10001]
gltK (LXH19_15625): glutamate/aspartate transport system permease protein [K10002]
gltJ (LXH19_15620): glutamate/aspartate transport system permease protein [K10003]
gltL (LXH19_15630): glutamate/aspartate transport system ATP-binding protein [K10004; EC 7.4.2.1]
tcyL (LXH19_09355): L-cystine transport system permease protein [K10009]
yecC (LXH19_09360): L-cystine transport system ATP-binding protein [K10010; EC 7.4.2.1]
argT (LXH19_07525): lysine/arginine/ornithine transport system substrate-binding protein [K10013]
hisJ (LXH19_07530): histidine transport system substrate-binding protein [K10014]
hisQ (LXH19_07535): histidine transport system permease protein [K10016]
hisP (LXH19_07545): histidine transport system ATP-binding protein [K10017; EC 7.4.2.1]
glnH (LXH19_14810): glutamine transport system substrate-binding protein [K10036]
glnP (LXH19_14815): glutamine transport system permease protein [K10037]
glnQ (LXH19_14820): glutamine transport system ATP-binding protein [K10038; EC 7.4.2.1]
malE (LXH19_20645): maltose/maltodextrin transport system substrate-binding protein [K10108]
malF (LXH19_20650): maltose/maltodextrin transport system permease protein [K10109]
malG (LXH19_20655): maltose/maltodextrin transport system permease protein [K10110]
malK (LXH19_20640): multiple sugar transport system ATP-binding protein [K10111; EC 7.5.2.-]
rbsB (LXH19_22120): ribose transport system substrate-binding protein [K10439]
rbsC (LXH19_22125): ribose transport system permease protein [K10440]
araF (LXH19_09450): L-arabinose transport system substrate-binding protein [K10537]
araH (LXH19_09460): L-arabinose transport system permease protein [K10538]
araG (LXH19_09455): L-arabinose transport system ATP-binding protein [K10539; EC 7.5.2.12]
mglB (LXH19_08320): methyl-galactoside transport system substrate-binding protein [K10540]
mglC (LXH19_08330): methyl-galactoside transport system permease protein [K10541]
mglA (LXH19_08325): methyl-galactoside transport system ATP-binding protein [K10542; EC 7.5.2.11]
xylF (LXH19_00805): D-xylose transport system substrate-binding protein [K10543]
xylH (LXH19_00795): D-xylose transport system permease protein [K10544]
lsrB (LXH19_11240): AI-2 transport system substrate-binding protein [K10555]
lsrD (LXH19_11245): AI-2 transport system permease protein [K10557]
lsrA (LXH19_11255): AI-2 transport system ATP-binding protein [K10558]
oppF (LXH19_12495): oligopeptide transport system ATP-binding protein [K10823]
nikE (LXH19_01310): nickel transport system ATP-binding protein [K10824; EC 7.2.2.11]
fhuC (LXH19_18020): ferric hydroxamate transport system ATP-binding protein [K10829; EC 7.2.2.16]
tauB (LXH19_16890): taurine transport system ATP-binding protein [K10831; EC 7.6.2.7]
potD (LXH19_13075): spermidine/putrescine transport system substrate-binding protein [K11069]
potC (LXH19_13070): spermidine/putrescine transport system permease protein [K11070]
potB (LXH19_13065): spermidine/putrescine transport system permease protein [K11071]
potA (LXH19_13060): spermidine/putrescine transport system ATP-binding protein [K11072; EC 7.6.2.11]
potI (LXH19_14340): putrescine transport system permease protein [K11074]
potH (LXH19_14345): putrescine transport system permease protein [K11075]
lptG (LXH19_03780): lipopolysaccharide export system permease protein [K11720]
lptG (LXH19_19455): lipopolysaccharide export system permease protein [K11720]
dppA (LXH19_00925): dipeptide transport system substrate-binding protein [K12368]
dppB (LXH19_00930): dipeptide transport system permease protein [K12369]
dppC (LXH19_00935): dipeptide transport system permease protein [K12370]
dppD (LXH19_00940): dipeptide transport system ATP-binding protein [K12371]
dppF (LXH19_00945): dipeptide transport system ATP-binding protein [K12372]
gsiB (LXH19_14710): glutathione transport system substrate-binding protein [K13889]
gsiD (LXH19_14700): glutathione transport system permease protein [K13891]
gsiA (LXH19_14715): glutathione transport system ATP-binding protein [K13892]
yejF (LXH19_08165): microcin C transport system ATP-binding protein [K13896]
tauA (LXH19_16895): taurine transport system substrate-binding protein [K15551]
ssuA (LXH19_13930): sulfonate transport system substrate-binding protein [K15553]
ssuC (LXH19_13940): sulfonate transport system permease protein [K15554]
ssuB (LXH19_13945): sulfonate transport system ATP-binding protein [K15555; EC 7.6.2.14]
mppA (LXH19_12065): oligopeptide transport system substrate-binding protein [K15580]
oppA (LXH19_12515): oligopeptide transport system substrate-binding protein [K15580]
oppB (LXH19_12510): oligopeptide transport system permease protein [K15581]
oppC (LXH19_12505): oligopeptide transport system permease protein [K15582]
oppD (LXH19_12500): oligopeptide transport system ATP-binding protein [K15583]
nikA (LXH19_01330): nickel transport system substrate-binding protein [K15584]
nikD (LXH19_01315): nickel transport system ATP-binding protein [K15587; EC 7.2.2.11]
cydC (LXH19_14180): ATP-binding cassette, subfamily C, bacterial CydC [K16012]
cydD (LXH19_14175): ATP-binding cassette, subfamily C, bacterial CydD [K16013]
sapA (LXH19_12190): cationic peptide transport system substrate-binding protein [K19226]
sapB (LXH19_12195): cationic peptide transport system permease protein [K19227]
sapC (LXH19_12200): cationic peptide transport system permease protein [K19228]
sapD (LXH19_12205): cationic peptide transport system ATP-binding protein [K19229]
sapF (LXH19_12210): cationic peptide transport system ATP-binding protein [K19230]
sbp (LXH19_21275): sulfate/thiosulfate transport system substrate-binding protein [K23163]
fepB (LXH19_15885): ferric enterobactin transport system substrate-binding protein [K23185]
fepD (LXH19_15895): iron-siderophore transport system permease protein [K23186]
fepG (LXH19_15900): iron-siderophore transport system permease protein [K23187]
fepC (LXH19_15905): iron-siderophore transport system ATP-binding protein [K23188; EC 7.2.2.17, 7.2.2.-]
fhuD (LXH19_18015): ferric hydroxamate transport system substrate-binding protein [K23227]
ytfQ (LXH19_19635): galactofuranose transport system substrate-binding protein [K23508]
